One subsystem of Path2Models BMID000000141721, a genome-scale metabolic model of Thermoanaerobacter sp. (strain X513): 6 reactions and 12 genes.
The model assigns no subsystems; reactions are grouped by the KEGG pathway of their KEGG reaction, so a group may be only a fragment of its pathway. Arrows are two-way because the pipeline did not curate directions.

reaction | equation | compartment | EC | gene rule | PMID
D-Ribulose-5-phosphate 3-epimerase | D-xylulose 5-phosphate(2-) ⇌ D-ribulose 5-phosphate(2-) | intracellular | 5.1.3.1 | Thet_1153 or MetaCyc_GHR1_1196_MONOMER | -
ATP:D-xylulose 5-phosphotransferase | H(+) + D-xylulose 5-phosphate(2-) + ADP ⇌ ATP + D-Xylulose | intracellular | 2.7.1.17 | Thet_0190 or Thet_1023 | -
D-xylose aldose-ketose-isomerase | D-xylose ⇌ D-Xylulose | intracellular | 5.3.1.5 | Thet_0189 | -
UTP:alpha-D-glucose-1-phosphate uridylyltransferase | H(+) + diphosphate(3-) + UDP-D-glucose(2-) ⇌ H(+) + UTP (3-) + alpha-D-glucose 1-phosphate(2-) | intracellular | 2.7.7.9 | Thet_0697 or MetaCyc_GHR1_725_MONOMER | -
UDP-glucose:NAD+ 6-oxidoreductase | H2O + UDP-D-glucose(2-) + 2 NAD(+) ⇌ 3 H(+) + 2 NADH(2-) + UDP-alpha-D-glucuronate(3-) | intracellular | 1.1.1.22 | Thet_0655 or MetaCyc_GHR1_683_MONOMER | -
D-altronate hydro-lyase (2-dehydro-3-deoxy-D-gluconate-forming) | H2O + 2-dehydro-3-deoxy-D-gluconate ⇌ D-altronate | intracellular | 4.2.1.7 | Thet_0161 or Thet_0162 or MetaCyc_GHR1_176_MONOMER | -

Genes: Thet_1153, MetaCyc_GHR1_1196_MONOMER, Thet_0190, Thet_1023, Thet_0189, Thet_0697, MetaCyc_GHR1_725_MONOMER, Thet_0655, MetaCyc_GHR1_683_MONOMER, Thet_0161, Thet_0162, MetaCyc_GHR1_176_MONOMER

Subsystem: Pentose and glucuronate interconversions